Inositol phosphate metabolism in Enterococcus faecium D344SRF
Subsystem of AGORA2 Enterococcus faecium D344SRF, a genome-scale metabolic model of Enterococcus faecium D344SRF, version 2.01. It holds 6 reactions and 6 genes.

- Galactinol + H2O <=> D-Galactose + myo-inositol in the cytosol. 1-alpha-D-Galactosyl-myo-inositol galactohydrolase, encoded by WP_002296814.1 or WP_002296810.1.
- ATP + myo-inositol 1,3,4,6-tetrakisphosphate(8-) => ADP + H+ + myo-inositol 1,3,4,5,6-pentakisphosphate(10-) in the cytosol. ATP:1D-Myo-Inositol-1, 3, 4, 6-Tetrakisphosphate 5-Phosphotransferase (EC 2.7.1.140), encoded by WP_002297935.1 or EDAG_RS19275. Rhea 12720; KEGG R03478.
- H2O + 1D-myo-inositol 1-phosphate(2-) => myo-inositol + phosphate in the cytosol. Myo-Inositol 1-Phosphatase (EC 3.1.3.25), encoded by EDAG_RS14565. Rhea 27673; KEGG R01185; MetaNetX MNXR101570.
- H2O + 1D-myo-inositol 3-phosphate(2-) => myo-inositol + phosphate in the cytosol. Myo-Inositol 3-Phosphatase (EC 3.1.3.25), encoded by EDAG_RS14565. Rhea 30742; KEGG R01187; MetaNetX MNXR101574.
- H2O + 1D-myo-inositol 4-phosphate(2-) => myo-inositol + phosphate in the cytosol. Myo-Inositol 4-Phosphatase (EC 3.1.3.25), encoded by EDAG_RS14565. Rhea 30738; KEGG R01186; MetaNetX MNXR101579.
- ATP + 1-phosphatidyl-1D-myo-inositol 4-phosphate(3-) <=> ADP + H+ + phosphatidylinositol 4,5-bisphosphate in the cytosol. ATP:1-phosphatidyl-1D-myo-inositol-4-phosphate 5-phosphotransferase, encoded by E6A31_RS07445 [WP_002289138.1].